Starch and sucrose metabolism in Caldisericum exile AZM16c01
Subsystem of KBase model GCF_000284335.1, a genome-scale metabolic model of Caldisericum exile AZM16c01. It holds 5 reactions and 2 genes.
The model file names no subsystems; reactions are grouped by the subsystem or pathway that their identifiers have in BiGG, VMH, KEGG or MetaCyc, so a group may be only a fragment of its pathway.

reaction | equation | compartment | EC | gene rule | PMID
ATP:alpha-D-glucose-1-phosphate adenylyltransferase | ATP + Glucose-1-phosphate <-> PPi + ADPglucose | cytosol | 2.7.7.27 | CSE_RS05270 | -
Amylomaltase (maltotriose) | Maltose + Amylotriose <-> D-Glucose + Maltotetraose | cytosol | 2.4.1.25, 2.4.1.8, 3.2.1.20 | CSE_RS04555 | -
Amylomaltase (maltotetraose) | Maltose + Maltotetraose <-> D-Glucose + Maltopentaose | cytosol | 2.4.1.25, 2.4.1.8, 3.2.1.20 | CSE_RS04555 | -
Amylomaltase (maltopentaose) | Maltose + Maltopentaose <-> D-Glucose + Maltohexaose | cytosol | 2.4.1.25, 2.4.1.8, 3.2.1.20 | CSE_RS04555 | -
alpha,alpha-Trehalose-6-phosphate phosphoglucohydrolase | D-Glucose + D-glucose-6-phosphate -> H2O + Trehalose 6-phosphate | cytosol | 3.2.1.122, 3.2.1.93 | - | -